A KEGG organism pathway
Organism: Campylobacter jejuni subsp. jejuni 00-2544 (Prokaryotes > Bacteria > Campylobacterota > Campylobacter)
The steps and any description are KEGG's general ones. This genome's genes are matched to them by orthology.

Reaction sequence 1:
(1) Pyruvate => (S)-2-Acetolactate. (S)-2-Acetolactate + CO2 <=> 2 Pyruvate (R00226, EC 2.2.1.6). Catalysed by acetolactate synthase I/II/III large subunit: N755_00607; acetolactate synthase I/III small subunit: N755_00608.
(2) (S)-2-Acetolactate <=> 3-Hydroxy-3-methyl-2-oxobutanoic acid (R05071, EC 1.1.1.86). Catalysed by ketol-acid reductoisomerase: N755_00664.
(3) 3-Hydroxy-3-methyl-2-oxobutanoic acid <=> (R)-2,3-Dihydroxy-3-methylbutanoate. (R)-2,3-Dihydroxy-3-methylbutanoate + NADP+ <=> 3-Hydroxy-3-methyl-2-oxobutanoic acid + NADPH + H+ (R04440, EC 1.1.1.86). Catalysed by ketol-acid reductoisomerase: N755_00664.
* Alternative to steps 2-3: (S)-2-Acetolactate => (R)-2,3-Dihydroxy-3-methylbutanoate. (R)-2,3-Dihydroxy-3-methylbutanoate + NADP+ <=> (S)-2-Acetolactate + NADPH + H+ (R04439, EC 1.1.1.86). Catalysed by ketol-acid reductoisomerase: N755_00664.
(4) (R)-2,3-Dihydroxy-3-methylbutanoate => 3-Methyl-2-oxobutanoic acid. (R)-2,3-Dihydroxy-3-methylbutanoate <=> 3-Methyl-2-oxobutanoic acid + H2O (R04441, EC 4.2.1.9). Catalysed by dihydroxy-acid dehydratase: N755_00013.
(5) 3-Methyl-2-oxobutanoic acid => L-Valine. L-Valine + 2-Oxoglutarate <=> 3-Methyl-2-oxobutanoic acid + L-Glutamate (R01214, EC 2.6.1.42). Catalysed by branched-chain amino acid aminotransferase: N755_00304.
(6) New starting compound: 2-Oxobutanoate => (S)-2-Aceto-2-hydroxybutanoate. Pyruvate + 2-Oxobutanoate <=> (S)-2-Aceto-2-hydroxybutanoate + CO2 (R08648, EC 2.2.1.6). Catalysed by acetolactate synthase I/II/III large subunit: N755_00607; acetolactate synthase I/III small subunit: N755_00608.
(7) (S)-2-Aceto-2-hydroxybutanoate <=> (R)-3-Hydroxy-3-methyl-2-oxopentanoate (R05069, EC 1.1.1.86). Catalysed by ketol-acid reductoisomerase: N755_00664.
(8) (R)-3-Hydroxy-3-methyl-2-oxopentanoate <=> (R)-2,3-Dihydroxy-3-methylpentanoate. (R)-2,3-Dihydroxy-3-methylpentanoate + NADP+ <=> (R)-3-Hydroxy-3-methyl-2-oxopentanoate + NADPH + H+ (R05068, EC 1.1.1.86). Catalysed by ketol-acid reductoisomerase: N755_00664.
(9) (R)-2,3-Dihydroxy-3-methylpentanoate => (S)-3-Methyl-2-oxopentanoic acid. (R)-2,3-Dihydroxy-3-methylpentanoate <=> (S)-3-Methyl-2-oxopentanoic acid + H2O (R05070, EC 4.2.1.9). Catalysed by dihydroxy-acid dehydratase: N755_00013.
(10) (S)-3-Methyl-2-oxopentanoic acid => L-Isoleucine. L-Isoleucine + 2-Oxoglutarate <=> (S)-3-Methyl-2-oxopentanoic acid + L-Glutamate (R02199, EC 2.6.1.42). Catalysed by branched-chain amino acid aminotransferase: N755_00304.

Reaction sequence 2:
(1) 3-Methyl-2-oxobutanoic acid + Acetyl-CoA => alpha-Isopropylmalate. alpha-Isopropylmalate + CoA <=> Acetyl-CoA + 3-Methyl-2-oxobutanoic acid + H2O (R01213, EC 2.3.3.13). Catalysed by 2-isopropylmalate synthase: N755_00577, N755_01751.
(2) alpha-Isopropylmalate <=> (2R,3S)-3-Isopropylmalate. alpha-Isopropylmalate <=> 2-Isopropylmaleate + H2O (R03968, EC 4.2.1.33). Catalysed by 3-isopropylmalate/(R)-2-methylmalate dehydratase large subunit: N755_01749; 3-isopropylmalate/(R)-2-methylmalate dehydratase small subunit: leuD (N755_01748). Then: (2R,3S)-3-Isopropylmalate <=> 2-Isopropylmaleate + H2O (R04001, EC 4.2.1.33). Catalysed by 3-isopropylmalate/(R)-2-methylmalate dehydratase large subunit: N755_01749; 3-isopropylmalate/(R)-2-methylmalate dehydratase small subunit: leuD.
(3) (2R,3S)-3-Isopropylmalate => 4-Methyl-2-oxopentanoate. (2R,3S)-3-Isopropylmalate + NAD+ <=> (2S)-2-Isopropyl-3-oxosuccinate + NADH + H+ (R04426, EC 1.1.1.85). Catalysed by 3-isopropylmalate dehydrogenase: N755_01750. Then: 4-Methyl-2-oxopentanoate + CO2 <=> (2S)-2-Isopropyl-3-oxosuccinate (R01652). Non-enzymatic.

Reaction sequence 3 (genes listed for only part of it):
(1) Pyruvate => (R)-2-Methylmalate. Reaction R07399. No gene is listed for this step.
(2) (R)-2-Methylmalate => 2-Methylmaleate. (R)-2-Methylmalate <=> 2-Methylmaleate + H2O (R03896, EC 4.2.1.35). Catalysed by 3-isopropylmalate/(R)-2-methylmalate dehydratase large subunit: N755_01749; 3-isopropylmalate/(R)-2-methylmalate dehydratase small subunit: leuD.
(3) 2-Methylmaleate => D-erythro-3-Methylmalate. 2-Methylmaleate + H2O <=> D-erythro-3-Methylmalate (R03898, EC 4.2.1.35). Catalysed by 3-isopropylmalate/(R)-2-methylmalate dehydratase large subunit: N755_01749; 3-isopropylmalate/(R)-2-methylmalate dehydratase small subunit: leuD.
(4) D-erythro-3-Methylmalate => 2-Oxobutanoate. 2-Oxobutanoate + CO2 + NADH + H+ <=> D-erythro-3-Methylmalate + NAD+ (R00994, EC 1.1.1.85). Catalysed by 3-isopropylmalate dehydrogenase: N755_01750.

Further reactions:
* L-Threonine => 2-Oxobutanoate. L-Threonine <=> 2-Oxobutanoate + Ammonia (R00996, EC 4.3.1.19). Catalysed by threonine dehydratase: N755_00846.
* L-Leucine <=> 4-Methyl-2-oxopentanoate. L-Leucine + 2-Oxoglutarate <=> 4-Methyl-2-oxopentanoate + L-Glutamate (R01090, EC 2.6.1.42). Catalysed by branched-chain amino acid aminotransferase: N755_00304.

Name of this pathway: Valine, leucine and isoleucine biosynthesis - Campylobacter jejuni subsp. jejuni 00-2544
KEGG pathway cjen00290
Class: Metabolism > Amino acid metabolism

Modules complete in this genome:
* Valine/isoleucine biosynthesis, pyruvate => valine / 2-oxobutanoate => isoleucine (M00019)
* Isoleucine biosynthesis, threonine => 2-oxobutanoate => isoleucine (M00570)
* Leucine biosynthesis, 2-oxoisovalerate => 2-oxoisocaproate (M00432)
